output_orthofinder_from_ec042 (PaulineGHG/aucomana): 4-deoxy-L-threo-hex-4-enopyranuronate degradation
Organism: an organism or community that the file does not name
4 reactions and 4 genes.

reaction | equation | compartment | EC | gene rule | PMID
1.1.1.127-RXN: 2-keto-3-deoxygluconate oxidoreductase | 2-dehydro-3-deoxy-D-gluconate + NAD+ ⇌ 3-deoxy-D-glycero-2,5-hexodiulosonate + NADH + H+ | cytosol | - | UTI89_C3245 | -
5.3.1.17-RXN: 5-keto-4-deoxyuronate isomerase | 5-dehydro-4-deoxy-D-glucuronate ⇌ 3-deoxy-D-glycero-2,5-hexodiulosonate | cytosol | - | UTI89_C3246 | -
DEOXYGLUCONOKIN-RXN: 2-dehydro-3-deoxygluconokinase | 2-dehydro-3-deoxy-D-gluconate + ATP → H+ + 2-dehydro-3-deoxy-D-gluconate 6-phosphate + ADP | cytosol | - | UTI89_C4058 | -
KDPGALDOL-RXN: KHG/KDPG aldolase [includes: 4-hydroxy-2-oxoglutarate aldolase; 2 dehydro-3-deoxy-phosphogluconate aldolase] | 2-dehydro-3-deoxy-D-gluconate 6-phosphate → pyruvate + D-glyceraldehyde 3-phosphate | cytosol | - | UTI89_C2053 | -